One subsystem of EMBL GEMs Streptomyces gilvigriseus MUSC 26, a genome-scale metabolic model of Streptomyces gilvigriseus MUSC 26: 19 reactions and 1 gene.
The model file names no subsystems; reactions are grouped by the subsystem or pathway that their identifiers have in BiGG, VMH, KEGG or MetaCyc, so a group may be only a fragment of its pathway.

1. 3-deoxy -D-manno-octulosonic -acid 8-phosphate synthase, EC 2.5.1.55
   D-Arabinose 5-phosphate + H2O + Phosphoenolpyruvate -> 3-Deoxy-D-manno-octulosonate 8-phosphate + Phosphate  (cytosol)

2. 3-deoxy-manno-octulosonate-8-phosphatase, EC 3.1.3.45
   H2O + 3-Deoxy-D-manno-octulosonate 8-phosphate -> 3-Deoxy-D-manno-2-octulosonate + Phosphate  (cytosol)

3. Galactosyltransferase LPS O antigen biosynthesis
   Undecaprenyl phosphate + UDPgalactose -> UMP + Undecaprenyl-diphosphate-galactose  (cytosol)

4. Rhamnosyl transferase LPS O antigen biosynthesis
   DTDP-L-rhamnose + Undecaprenyl-diphosphate-galactose -> DTDP + H+ + Undecaprenyl-diphosphate-galactose-rhamnose  (cytosol)

5. Mannosyl transferase LPS O antigen biosynthesis
   GDP-D-mannose + Undecaprenyl-diphosphate-galactose-rhamnose -> GDP + H+ + Undecaprenyl-diphosphate-galactose-rhamnose-mannose  (cytosol)

6. Abequosyl transferase LPS O antigen biosynthesis
   Undecaprenyl-diphosphate-galactose-rhamnose-mannose + CDP-abequose -> CDP + H+ + Undecaprenyl diphosphate galactose-rhamnose-mannose-abequose  (cytosol)

7. UDP-N-acetylglucosamine acyltransferase, EC 2.3.1.129
   (R)-3-Hydroxytetradecanoyl-[acyl-carrier protein] + UDP-N-acetyl-D-glucosamine <-> Acyl carrier protein + UDP-3-O-(3-hydroxytetradecanoyl)-N-acetylglucosamine  (cytosol)

8. UDP-3-O-acetylglucosamine deacetylase, EC 3.5.1.108
   H2O + UDP-3-O-(3-hydroxytetradecanoyl)-N-acetylglucosamine -> Acetate + UDP-3-O-(3-hydroxytetradecanoyl)-D-glucosamine  (cytosol)

9. UDP-3-O-(3-hydroxymyristoyl)glucosamine acyltransferase, EC 2.3.1.191
   (R)-3-Hydroxytetradecanoyl-[acyl-carrier protein] + UDP-3-O-(3-hydroxytetradecanoyl)-D-glucosamine -> Acyl carrier protein + H+ + UDP-2,3-bis(3-hydroxytetradecanoyl)glucosamine  (cytosol)

10. Lipid A disaccaride synthase, EC 2.4.1.182
   2,3-Bis(3-hydroxytetradecanoyl)-beta-D-glucosaminyl 1-phosphate + UDP-2,3-bis(3-hydroxytetradecanoyl)glucosamine -> H+ + Lipid A Disaccharide + UDP  (cytosol)

11. Tetraacyldisaccharide 4'kinase, EC 2.7.1.130
   ATP + Lipid A Disaccharide -> ADP + H+ + 2,3,2'3'-Tetrakis(beta-hydroxymyristoyl)-D-glucosaminyl-1,6-beta-D-glucosamine 1,4'-bisphosphate  (cytosol)

12. 3-deoxy-D-manno-octulosonic acid transferase, EC 2.4.99.12
   CMP-3-deoxy-D-manno-octulosonate + 2,3,2'3'-Tetrakis(beta-hydroxymyristoyl)-D-glucosaminyl-1,6-beta-D-glucosamine 1,4'-bisphosphate -> CMP + H+ + KDO-lipid IV(A)  (cytosol)

13. 3-deoxy-D-manno-octulosonic acid transferase, EC 2.4.99.13
   CMP-3-deoxy-D-manno-octulosonate + KDO-lipid IV(A) -> CMP + H+ + KDO(2)-lipid IV(A)  (cytosol)

14. Endotoxin Synthesis (lauroyl transferase), EC 2.3.1.241
   Dodecanoyl-ACP (n-C12:0ACP) + KDO(2)-lipid IV(A) -> Acyl carrier protein + KDO(2)-lipid IV(A) with laurate  (cytosol)

15. Endotoxin Synthesis (myristoyl transferase), EC 2.3.1.243
   KDO(2)-lipid IV(A) with laurate + Myristoyl-ACP (n-C14:0ACP) -> Acyl carrier protein + KDO(2)-lipid (A)  (cytosol)

16. Lipid A transport via ABC system (periplasm)
   ATP [cytosol] + H2O [cytosol] + KDO(2)-lipid (A) [cytosol] -> ADP [cytosol] + H+ [cytosol] + Phosphate [cytosol] + KDO(2)-lipid (A) [periplasm]
   Genes: WP_071658144.1

17. Phosphoethanolamine transferase (c-C16:1)
   KDO(2)-lipid (A) + Phosphatidylethanolamine (dihexadec-9enoyl, n-C16:1) -> 1,2-Diacyl-sn-glycerol (dihexadec-9-enoyl, n-C16:1) + Phosphoethanolamine KDO(2)-lipid (A)  (periplasm)

18. Phosphoethanolamine lipid A transport via vector (periplasm to extracellular)
   Phosphoethanolamine KDO(2)-lipid (A) [periplasm] -> Phosphoethanolamine KDO(2)-lipid (A) [extracellular space]

19. UDP-sugar hydrolase, EC 3.6.1.54
   H2O + UDP-2,3-bis(3-hydroxytetradecanoyl)glucosamine -> 2 H+ + 2,3-Bis(3-hydroxytetradecanoyl)-beta-D-glucosaminyl 1-phosphate + UMP  (cytosol)

Subsystem: Lipopolysaccharide Biosynthesis / Recycling